AGORA2 Mycobacterium abscessus M93: Galactose metabolism
Organism: Mycobacterium abscessus M93
5 reactions and 7 genes.
Reactions are grouped by the subsystem they have in other AGORA2 strains.

- D-Glucose 1-phosphate + proton + UTP ⇌ Diphosphate + UDPglucose in the cytoplasm. UTP-Glucose-1-Phosphate Uridylyltransferase (EC 2.7.7.9), encoded by OUW_RS11125.
- UDPglucose ⇌ UDP-D-galactose(2-) in the cytoplasm. UDPglucose 4-Epimerase (EC 5.1.3.2), encoded by OUW_RS19840 or OUW_RS09375 or OUW_RS06095.
- D-galactopyranose 1-phosphate + proton + UTP ⇌ Diphosphate + UDP-D-galactose(2-) in the cytoplasm. Galactose-1-Phosphate Uridylyltransferase (EC 2.7.7.10, 2.7.7.64), encoded by OUW_RS22420.
- Water + Lactose → D-Galactose + D-glucose in the cytoplasm. b-galactosidase (EC 3.2.1.23), encoded by OUW_RS15580.
- ATP + D-Galactose → ADP + D-galactopyranose 1-phosphate + proton in the cytoplasm. Galactokinase (EC 2.7.1.6), encoded by OUW_RS22425.

Genes: OUW_RS22425, OUW_RS22420, OUW_RS11125, OUW_RS15580, OUW_RS19840, OUW_RS09375, OUW_RS06095